Path2Models BMID000000142079: Glycolysis / Gluconeogenesis
Organism: Alistipes shahii WAL 8301
32 reactions and 26 genes.
The model assigns no subsystems; reactions are grouped by the KEGG pathway of their KEGG reaction, so a group may be only a fragment of its pathway. Arrows are two-way because the pipeline did not curate directions.

1. D-fructose-1,6-bisphosphate D-glyceraldehyde-3-phosphate-lyase (glycerone-phosphate-forming), EC 4.1.2.13
   D-fructofuranose 1,6-bisphosphate(4-) <-> D-glyceraldehyde 3-phosphate + glycerone phosphate  (intracellular)
   Genes: AL1_22030

2. D-glyceraldehyde-3-phosphate:NAD+ oxidoreductase (phosphorylating), EC 1.2.1.12, 1.2.1.13, 1.2.1.59
   H(+) + NADH(2-) + 3-phosphonato-D-glyceroyl phosphate(4-) <-> D-glyceraldehyde 3-phosphate + NAD(+) + phosphate  (intracellular)
   Genes: AL1_24060

3. D-glyceraldehyde-3-phosphate aldose-ketose-isomerase, EC 5.3.1.1
   glycerone phosphate <-> D-glyceraldehyde 3-phosphate  (intracellular)
   Genes: AL1_18110

4. D-glyceraldehyde-3-phosphate:NADP+ oxidoreductase (phosphorylating), EC 1.2.1.13, 1.2.1.59
   H(+) + 3-phosphonato-D-glyceroyl phosphate(4-) + NADPH <-> NADP(+) + D-glyceraldehyde 3-phosphate + phosphate  (intracellular)
   Genes: AL1_24060

5. enzyme N6-(dihydrolipoyl)lysine:NAD+ oxidoreductase, EC 1.8.1.4
   H(+) + NADH(2-) + Enzyme N6-(lipoyl)lysine <-> dihydrolipoylprotein + NAD(+)  (intracellular)
   Genes: AL1_07060 or AL1_00900 or AL1_06890 or AL1_06900 or AL1_06910 or AL1_06920

6. acetyl-CoA:enzyme N6-(dihydrolipoyl)lysine S-acetyltransferase, EC 2.3.1.12
   dihydrolipoylprotein + acetyl-CoA(4-) <-> CoA + [Dihydrolipoyllysine-residue acetyltransferase] S-acetyldihydrolipoyllysine  (intracellular)
   Genes: AL1_07060

7. R03270, EC 1.2.4.1
   H(+) + [Dihydrolipoyllysine-residue acetyltransferase] S-acetyldihydrolipoyllysine + Thiamine diphosphate <-> 2-Hydroxyethyl-ThPP + Enzyme N6-(lipoyl)lysine  (intracellular)
   Genes: AL1_07060

8. pyruvate:thiamin diphosphate acetaldehydetransferase (decarboxylating), EC 1.2.4.1, 2.2.1.6, 4.1.1.1
   H(+) + H(+) + pyruvate + Thiamine diphosphate <-> CO(2) + 2-Hydroxyethyl-ThPP  (intracellular)
   Genes: AL1_08300 or AL1_08310 or AL1_07060

9. ATP:oxaloacetate carboxy-lyase (transphosphorylating;phosphoenolpyruvate-forming), EC 4.1.1.49
   CO(2) + ADP + phosphoenolpyruvate <-> ATP + oxaloacetate  (intracellular)
   Genes: AL1_10680

10. GTP:oxaloacetate carboxy-lyase (adding GTP;phosphoenolpyruvate-forming), EC 4.1.1.32
   H(+) + oxaloacetate + GTP <-> CO(2) + GDP(2-) + phosphoenolpyruvate  (intracellular)
   Genes: AL1_10680

11. pyruvate:ferredoxin 2-oxidoreductase (CoA-acetylating), EC 1.2.7.-, 1.2.7.1
   H(+) + CO(2) + reduced ferredoxin + acetyl-CoA(4-) <-> CoA + oxidized ferredoxin + pyruvate  (intracellular)
   Genes: AL1_07060 or AL1_10420 or AL1_13430

12. ATP:pyruvate 2-O-phosphotransferase, EC 2.7.1.40
   pyruvate + ATP <-> H(+) + ADP + phosphoenolpyruvate  (intracellular)
   Genes: AL1_14040

13. 2-phospho-D-glycerate hydro-lyase (phosphoenolpyruvate-forming), EC 4.2.1.11
   H2O + phosphoenolpyruvate <-> 2-phospho-D-glycerate  (intracellular)
   Genes: AL1_23010

14. 2-Phospho-D-glycerate 2,3-phosphomutase, EC 5.4.2.1, 5.4.2.4
   3-phospho-D-glycerate <-> 2-phospho-D-glycerate  (intracellular)
   Genes: AL1_03860 or AL1_06560

15. ITP:oxaloacetate carboxy-lyase (adding ITP; phosphoenolpyruvate-forming), EC 4.1.1.32, 4.1.1.49
   H(+) + CO(2) + phosphoenolpyruvate + IDP <-> ITP(3-) + oxaloacetate  (intracellular)
   Genes: AL1_10680

16. ATP:D-fructose-6-phosphate 1-phosphotransferase, EC 2.7.1.11
   H(+) + D-fructofuranose 1,6-bisphosphate(4-) + ADP <-> ATP + beta-D-fructofuranose 6-phosphate(2-)  (intracellular)
   Genes: AL1_03080 or AL1_31890

17. alpha-D-Glucose 6-phosphate ketol-isomerase, EC 5.3.1.9
   beta-D-fructofuranose 6-phosphate(2-) <-> alpha-D-glucose 6-phosphate(2-)  (intracellular)
   Genes: AL1_21660

18. alpha-D-Glucose 6-phosphate ketol-isomerase, EC 5.1.3.15, 5.3.1.9
   alpha-D-glucose 6-phosphate(2-) <-> beta-D-glucose 6-phosphate(2-)  (intracellular)
   Genes: AL1_21660

19. D-glucose-6-phosphate aldose-ketose-isomerase, EC 5.3.1.9
   beta-D-fructofuranose 6-phosphate(2-) <-> beta-D-glucose 6-phosphate(2-)  (intracellular)
   Genes: AL1_21660

20. ATP:beta-D-glucose 6-phosphotransferase, EC 2.7.1.1, 2.7.1.2
   H(+) + beta-D-glucose 6-phosphate(2-) + ADP <-> beta-D-glucose + ATP  (intracellular)
   Genes: AL1_01930 or AL1_11040

21. D-glucose 1-epimerase, EC 5.1.3.3
   beta-D-glucose <-> alpha-D-glucose  (intracellular)
   Genes: AL1_11360

22. ATP:alpha-D-glucose 6-phosphotransferase, EC 2.7.1.1, 2.7.1.2
   H(+) + alpha-D-glucose 6-phosphate(2-) + ADP <-> ATP + alpha-D-glucose  (intracellular)
   Genes: AL1_01930 or AL1_11040

23. alpha-D-Glucose 6-phosphate phosphohydrolase, EC 3.1.3.9
   H2O + alpha-D-glucose 6-phosphate(2-) <-> phosphate + alpha-D-glucose  (intracellular)
   Genes: AL1_01930 or AL1_11040

24. Polyphosphate:D-glucose 6-phosphotransferase, EC 2.7.1.63
   an oligophosphate + alpha-D-glucose <-> an oligophosphate + alpha-D-glucose 6-phosphate(2-)  (intracellular)
   Genes: AL1_01930 or AL1_11040

25. Polyphosphate:D-glucose 6-phosphotransferase, EC 2.7.1.63
   beta-D-glucose + an oligophosphate <-> an oligophosphate + beta-D-glucose 6-phosphate(2-)  (intracellular)
   Genes: AL1_01930 or AL1_11040

26. ADP:D-glucose 6-phosphotransferase, EC 2.7.1.147
   H(+) + AMP + beta-D-glucose 6-phosphate(2-) <-> beta-D-glucose + ADP  (intracellular)
   Genes: AL1_01930 or AL1_11040

27. ADP:D-glucose 6-phosphotransferase, EC 2.7.1.147
   H(+) + AMP + alpha-D-glucose 6-phosphate(2-) <-> ADP + alpha-D-glucose  (intracellular)
   Genes: AL1_01930 or AL1_11040

28. D-Fructose-1,6-bisphosphate 1-phosphohydrolase, EC 3.1.3.11
   H2O + D-fructofuranose 1,6-bisphosphate(4-) <-> beta-D-fructofuranose 6-phosphate(2-) + phosphate  (intracellular)
   Genes: AL1_03080 or AL1_31890

29. ADP:D-fructose-6-phosphate 1-phosphotransferase, EC 2.7.1.146
   H(+) + AMP + D-fructofuranose 1,6-bisphosphate(4-) <-> ADP + beta-D-fructofuranose 6-phosphate(2-)  (intracellular)
   Genes: AL1_03080 or AL1_31890

30. ATP:3-phospho-D-glycerate 1-phosphotransferase, EC 2.7.2.3
   3-phosphonato-D-glyceroyl phosphate(4-) + ADP <-> 3-phospho-D-glycerate + ATP  (intracellular)
   Genes: AL1_15750

31. Acetate:CoA ligase (AMP-forming), EC 6.2.1.1
   diphosphate(3-) + AMP + acetyl-CoA(4-) <-> CoA + acetate + ATP  (intracellular)
   Genes: AL1_32270

32. Acetate:CoA ligase (ADP-forming), EC 6.2.1.13
   CoA + acetate + ATP <-> acetyl-CoA(4-) + ADP + phosphate  (intracellular)
   Genes: AL1_32270

Genes: AL1_22030, AL1_14040, AL1_23010, AL1_03860, AL1_06560, AL1_24060, AL1_18110, AL1_03080, AL1_31890, AL1_21660, AL1_01930, AL1_11040, AL1_11360, AL1_07060, AL1_00900, AL1_06890, AL1_06900, AL1_06910, AL1_06920, AL1_15750, AL1_10680, AL1_32270, AL1_08300, AL1_08310, AL1_10420, AL1_13430